One subsystem of 158879.11 (emmamglass/PATHGENN), a genome-scale metabolic model of Staphylococcus aureus subsp. aureus N315: 17 reactions and 15 genes.
The model file names no subsystems; reactions are grouped by the subsystem or pathway that their identifiers have in BiGG, VMH, KEGG or MetaCyc, so a group may be only a fragment of its pathway.
The model names genes by KEGG entries, such as sau:SA2063. These are probably homologs, not this organism's own genes.

1. Molybdenum Cofactor Biosynthesis Protein 1, EC 4.1.99.18
   H2O + GTP => 8-amino-2,12,12-trihydroxy-4,4a,5a,6,9,10,11,11a,12,12a-decahydro-[1,3,2]dioxaphosphinino[4',5':5,6]pyrano[3,2-g]pteridine 2-oxide + PPi + H+  (cytosol)
   Genes: sau:SA2063

2. Aminodeoxychorismate Synthase, EC 2.6.1.85
   L-Glutamine + Chorismate <=> L-Glutamate + ADC  (cytosol)
   Genes: sau:SA0668 or sau:SA0669

3. 7,8-dihydrofolate synthetase, EC 6.3.2.12, 6.3.2.17
   Dihydropteroate + ATP + L-Glutamate => ADP + Phosphate + H+ + Dihydrofolate  (cytosol)
   Genes: sau:SA1487

4. Aminodeoxychorismate Lyase, EC 4.1.3.38
   ADC => ABEE + Pyruvate + H+  (cytosol)
   Genes: sau:SA0670

5. (2-amino-4-hydroxy-7,8-dihydropteridin-6-yl)methyl-diphosphate:4-aminobenzoate 2-amino-4-hydroxydihydropteridine-6-methenyltransferase, EC 2.5.1.15
   ABEE + 2-Amino-4-hydroxy-6-hydroxymethyl-7-8-dihydropteridinediphosphate => PPi + Dihydropteroate  (cytosol)
   Genes: sau:SA0472

6. 2-Amino-4-hydroxy-6-hydroxymethyl-7,8-dihydropteridine:4-, EC 2.5.1.15
   ABEE + 6-hydroxymethyl dihydropterin <=> H2O + Dihydropteroate  (cytosol)
   Genes: sau:SA0472

7. Gtp 8,9-Hydrolase, EC 3.5.4.16
   H2O + GTP => Formamidopyrimidine nucleoside triphosphate + H+  (cytosol)
   Genes: gsa:FOC50_08435 or sau:SA0524

8. Formamidopyrimidine Nucleoside Triphosphate Amidohydrolase, EC 3.5.4.16
   H2O + Formamidopyrimidine nucleoside triphosphate <=> 2,5-Diaminopyrimidine nucleoside triphosphate + Formate + H+  (cytosol)
   Genes: gsa:FOC50_08435 or sau:SA0524

9. 2,5-Diaminopyrimidine Nucleoside Triphosphate Mutase, EC 3.5.4.16
   2,5-Diaminopyrimidine nucleoside triphosphate <=> 2,5-Diamino-6-(5'-triphosphoryl-3',4'-trihydroxy-2'-oxopentyl)- amino-4-oxopyrimidine  (cytosol)
   Genes: gsa:FOC50_08435 or sau:SA0524

10. 2-Amino-4-Hydroxy-6-(Erythro-1,2,3-Trihydroxypropyl) Dihydropteridine Triphosphate Hydrolase, EC 3.5.4.16
   2,5-Diamino-6-(5'-triphosphoryl-3',4'-trihydroxy-2'-oxopentyl)- amino-4-oxopyrimidine => H2O + 7,8-Dihydroneopterin 3'-triphosphate  (cytosol)
   Genes: gsa:FOC50_08435 or sau:SA0524

11. 2-Amino-4-Hydroxy-6-(Erythro-1,2,3-Trihydroxypropyl) Dihydropteridine Triphosphate Lyase, EC 4.2.3.12
   7,8-Dihydroneopterin 3'-triphosphate <=> Triphosphate + 6-Pyruvoyltetrahydropterin  (cytosol)
   Genes: sau:SA0666

12. 7,8-Dihydroneopterin 3'-Triphosphate Acetaldehyde-Lyase (6-Carboxy-5,6,7,8-Tetrahydropterin And Triphosphate-Forming), EC 4.1.2.50
   H2O + 7,8-Dihydroneopterin 3'-triphosphate <=> 2-amino-4-oxo-3,4,5,6,7,8-hexahydropteridine-6-carboxylate + Acetaldehyde + H+ + Triphosphate  (cytosol)
   Genes: sau:SA0666

13. 2-Amino-4-Hydroxy-6-(Erythro-1,2,3-Trihydroxypropyl) Dihydropteridine Triphosphate Phosphohydrolase (Alkaline Optimum), EC 3.1.3.1
   3 H2O + 7,8-Dihydroneopterin 3'-triphosphate => Dihydroneopterin + 3 Phosphate + 2 H+  (cytosol)
   Genes: llm:llmg_1854 or sau:SA2420

14. Dihydroneopterin Aldolase, EC 4.1.2.25
   Dihydroneopterin <=> Glycolaldehyde + 6-hydroxymethyl dihydropterin  (cytosol)
   Genes: sau:SA0473

15. 2-amino-4-hydroxy-6-hydroxymethyldihydropteridine diphosphokinase, EC 2.7.6.3
   ATP + 6-hydroxymethyl dihydropterin <=> 2-Amino-4-hydroxy-6-hydroxymethyl-7-8-dihydropteridinediphosphate + AMP + 2 H+  (cytosol)
   Genes: sau:SA0474

16. Dihydroneopterin triphosphate pyrophosphatase, EC 3.6.1.-, 3.6.1.67
   H2O + 7,8-Dihydroneopterin 3'-triphosphate => Dihydroneopterin phosphate + PPi + H+  (cytosol)
   Genes: hpaz:K756_02040

17. 7-carboxy-7-carbaguanine:ammonia ligase (ADP-forming), EC 6.3.4.20
   2-amino-4-oxo-4,7-dihydro-3H-pyrrolo[2,3-d]pyrimidine-5-carboxylate + ATP + NH3 => 7-Cyano-7-deazaguanine + H2O + ADP + Phosphate + H+  (cytosol)
   Genes: sau:SA0667

Subsystem: Folate biosynthesis